Latilactobacillus_curvatus_ELA214388_testmultiplegenomes (TheMEMOLab/SalmonMicrobialGenomeAtlas_SMGA): Cell wall biosynthesis
Organism: Latilactobacillus curvatus
46 reactions and 28 genes.

reaction | equation | compartment | EC | gene rule | PMID
ACM6PH: N-acetylmuramate 6-phosphate hydrolase | N-acetylmuramate 6-phosphate + H2O -> N-acetyl-D-glucosamine 6-phosphate(2-) + D-lactate | cytosol | 4.2.1.126 | Latilactobacillus_curvatus_ELA214388__testmultiplegenomes.RAST.CDS.1512 | -
AGM3PA: N-Acetyl-D-glucosamine(anhydrous)N-Acetylmuramyl-tripeptide amidase | N-Acetyl-D-glucosamine(anhydrous)N-Acetylmuramyl-tripeptide + H2O -> L-alanine-D-glutamate-meso-2,6-diaminoheptanedioate + N-Acetyl-D-glucosamine(anhydrous)N-Acetylmuramic acid | cytosol | - | Latilactobacillus_curvatus_ELA214388__testmultiplegenomes.RAST.CDS.548 or Latilactobacillus_curvatus_ELA214388__testmultiplegenomes.RAST.CDS.594 | -
AM3PA: anhydrous-N-Acetylmuramyl-tripeptide amidase | 1,6-anhydrous-N-Acetylmuramyl-tripeptide + H2O -> L-alanine-D-glutamate-meso-2,6-diaminoheptanedioate + 1,6-anhydrous-N-Acetylmuramate | cytosol | - | Latilactobacillus_curvatus_ELA214388__testmultiplegenomes.RAST.CDS.594 or Latilactobacillus_curvatus_ELA214388__testmultiplegenomes.RAST.CDS.548 | -
AM4PA: anhydrous-N-Acetylmuramyl-tetrapeptide amidase | 1,6-anhydrous-N-Acetylmuramyl-tetrapeptide + H2O -> L-alanine-D-glutamate-meso-2,6-diaminoheptanedioate-D-alanine + 1,6-anhydrous-N-Acetylmuramate | cytosol | - | Latilactobacillus_curvatus_ELA214388__testmultiplegenomes.RAST.CDS.594 or Latilactobacillus_curvatus_ELA214388__testmultiplegenomes.RAST.CDS.548 | -
G1PACT: glucosamine-1-phosphate N-acetyltransferase | Acetyl-CoA + D-Glucosamine 1-phosphate -> N-Acetyl-D-glucosamine 1-phosphate + CoA + H+ | cytosol | 2.3.1.157, 2.3.1.4 | Latilactobacillus_curvatus_ELA214388__testmultiplegenomes.RAST.CDS.2034 and Latilactobacillus_curvatus_ELA214388__testmultiplegenomes.RAST.CDS.2034 | -
GLNSP1: glutamine synthetase (uaaAgld) | ATP + Ammonium + Undecaprenyl-diphospho-N-acetylmuramoyl-(N-acetylglucosamine)-L-alanyl-D-glutamyl-L-lysyl-D-alanyl-D-alanine -> ADP + H+ + phosphate + Undecaprenyl-diphospho-N-acetylmuramoyl-(N-acetylglucosamine)-L-alanyl-D-glutaminyl-L-lysyl-D-alanyl-D-alanine | cytosol | 6.3.1.2 | Latilactobacillus_curvatus_ELA214388__testmultiplegenomes.RAST.CDS.279 | -
MDDCP1: murein D,D-carboxypeptidase (murein5px4p) (periplasm) | H2O + two disacharide linked murein units, pentapeptide crosslinked tetrapeptide (A2pm->D-ala) (middle of chain) <-> D-alanine + two disacharide linked murein units, tetrapeptide corsslinked tetrapeptide (A2pm->D-ala) (middle of chain) | cytosol | - | Latilactobacillus_curvatus_ELA214388__testmultiplegenomes.RAST.CDS.2033 or Latilactobacillus_curvatus_ELA214388__testmultiplegenomes.RAST.CDS.1406 | -
ALAPGPL: D-alanine-polyphosphoribitol ligase | 45 D-alanine + 45 ATP + Prenol-45n teichoic acid -> 45 AMP + 45 H2O + 45 Diphosphate + Prenol-45n teichoic acid-alanine substituted | cytosol | - | Latilactobacillus_curvatus_ELA214388__testmultiplegenomes.RAST.CDS.1304 and Latilactobacillus_curvatus_ELA214388__testmultiplegenomes.RAST.CDS.1306 and Latilactobacillus_curvatus_ELA214388__testmultiplegenomes.RAST.CDS.1307 and Latilactobacillus_curvatus_ELA214388__testmultiplegenomes.RAST.CDS.1305 | -
MDDCP4: murein D,D-carboxypeptidase (murein5p4p) (periplasm) | H2O + two linked disacharide pentapeptide and tetrapeptide murein units (uncrosslinked, middle of chain) <-> D-alanine + two linked disacharide tetrapeptide murein units (uncrosslinked, middle of chain) | cytosol | - | Latilactobacillus_curvatus_ELA214388__testmultiplegenomes.RAST.CDS.1406 or Latilactobacillus_curvatus_ELA214388__testmultiplegenomes.RAST.CDS.2033 | -
TECA3S140: Myristoyl-lipoteichoic acid synthesis n=24 unlinked D-alanine substituted | 24 D-alanine + 24 ATP + Myristoyllipoteichoic acid (n=24), linked, unsubstituted -> 24 AMP + 24 H2O + Myristoyllipoteichoic acid (n=24), linked, D-alanine substituted + 24 Diphosphate | cytosol | - | Latilactobacillus_curvatus_ELA214388__testmultiplegenomes.RAST.CDS.1304 | -
TECA3S160: Palmitoyl-lipoteichoic acid synthesis n=24 unlinked D-alanine substituted | 24 D-alanine + 24 ATP + Palmitoyllipoteichoic acid (n=24), linked, unsubstituted -> 24 AMP + 24 H2O + Palmitoyllipoteichoic acid (n=24), linked, D-alanine substituted + 24 Diphosphate | cytosol | - | Latilactobacillus_curvatus_ELA214388__testmultiplegenomes.RAST.CDS.1304 | -
TECA3S180: Stearoyl-lipoteichoic acid synthesis n=24 unlinked D-alanine substituted | 24 D-alanine + 24 ATP + Stearoyllipoteichoic acid (n=24), linked, unsubstituted -> 24 AMP + 24 H2O + 24 Diphosphate + Stearoyllipoteichoic acid (n=24), linked, D-alanine substituted | cytosol | - | Latilactobacillus_curvatus_ELA214388__testmultiplegenomes.RAST.CDS.1304 | -
TECA3SAI15: Anteisopentadecanoyl-lipoteichoic acid synthesis n=24 unlinked D-alanine substituted | Anteisopentadecanoyllipoteichoic acid (n=24), linked, unsubstituted + 24 D-alanine + 24 ATP -> Anteisopentadecanoyllipoteichoic acid (n=24), linked, D-alanine substituted + 24 AMP + 24 H2O + 24 Diphosphate | cytosol | - | Latilactobacillus_curvatus_ELA214388__testmultiplegenomes.RAST.CDS.1304 | -
TECA3SAI17: Anteisoheptadecanoyl-lipoteichoic acid synthesis n=24 unlinked D-alanine substituted | Anteisoheptadecanoyllipoteichoic acid (n=24), linked, unsubstituted + 24 D-alanine + 24 ATP -> Anteisoheptadecanoyllipoteichoic acid (n=24), linked, D-alanine substituted + 24 AMP + 24 H2O + 24 Diphosphate | cytosol | - | Latilactobacillus_curvatus_ELA214388__testmultiplegenomes.RAST.CDS.1304 | -
TECA3SI14: Isotetradecanoyl-lipoteichoic acid synthesis n=24 unlinked D-alanine substituted | 24 D-alanine + 24 ATP + Isotetradecanoyllipoteichoic acid (n=24), linked, unsubstituted -> 24 AMP + 24 H2O + Isotetradecanoyllipoteichoic acid (n=24), linked, D-alanine substituted + 24 Diphosphate | cytosol | - | Latilactobacillus_curvatus_ELA214388__testmultiplegenomes.RAST.CDS.1304 | -
TECA3SI15: Isopentadecanoyl-lipoteichoic acid synthesis n=24 unlinked D-alanine substituted | 24 D-alanine + 24 ATP + Isopentadecanoyllipoteichoic acid (n=24), linked, unsubstituted -> 24 AMP + 24 H2O + Isopentadecanoyllipoteichoic acid (n=24), linked, D-alanine substituted + 24 Diphosphate | cytosol | - | Latilactobacillus_curvatus_ELA214388__testmultiplegenomes.RAST.CDS.1304 | -
TECA3SI16: Isohexadecanoyl-lipoteichoic acid synthesis n=24 unlinked D-alanine substituted | 24 D-alanine + 24 ATP + Isohexadecanoyllipoteichoic acid (n=24), linked, unsubstituted -> 24 AMP + 24 H2O + Isohexadecanoyllipoteichoic acid (n=24), linked, D-alanine substituted + 24 Diphosphate | cytosol | - | Latilactobacillus_curvatus_ELA214388__testmultiplegenomes.RAST.CDS.1304 | -
TECA3SI17: Isoheptadecanoyl-lipoteichoic acid synthesis n=24 unlinked D-alanine substituted | 24 D-alanine + 24 ATP + Isoheptadecanoyllipoteichoic acid (n=24), linked, unsubstituted -> 24 AMP + 24 H2O + Isoheptadecanoyllipoteichoic acid (n=24), linked, D-alanine substituted + 24 Diphosphate | cytosol | - | Latilactobacillus_curvatus_ELA214388__testmultiplegenomes.RAST.CDS.1304 | -
MDDEP4: murein D,D-endopeptidase (murein4px4px4p) (periplasm) | H2O + three disacharide linked murein units (tetrapeptide crosslinked tetrapeptide (A2pm->D-ala) & tetrapeptide corsslinked tetrapepti... <Preview truncated at 128 characters> <-> three disacharide linked murein units (tetrapeptide crosslinked tetrapeptide (A2pm->D-ala), one uncrosslinked tetrapaptide) (mid... <Preview truncated at 128 characters> | cytosol | - | Latilactobacillus_curvatus_ELA214388__testmultiplegenomes.RAST.CDS.1406 or Latilactobacillus_curvatus_ELA214388__testmultiplegenomes.RAST.CDS.2033 | -
PGAMT: phosphoglucosamine mutase | D-Glucosamine 1-phosphate <-> D-Glucosamine 6-phosphate | cytosol | 5.4.2.10 | Latilactobacillus_curvatus_ELA214388__testmultiplegenomes.RAST.CDS.241 or Latilactobacillus_curvatus_ELA214388__testmultiplegenomes.RAST.CDS.1176 | -
TDPDRE: DTDP-4-Dehydrorhamnose 3, 5-Epimerase | dTDP-4-dehydro-6-deoxy-alpha-D-glucose(2-) -> dTDP-4-dehydro-6-deoxy-L-mannose(2-) | cytosol | 5.1.3.13 | Latilactobacillus_curvatus_ELA214388__testmultiplegenomes.RAST.CDS.23 | -
TDPDRR2: dTDP-6-deoxy-L-mannose:NADP+ 4-oxidoreductase | GDP-L-rhamnose + NADP+ <-> GDP-4-oxo-L-rhamnose + H+ + NADPH | cytosol | - | Latilactobacillus_curvatus_ELA214388__testmultiplegenomes.RAST.CDS.27 | -
TECA5S140: myristoyl-lipoteichoic acid synthesis (n=24), linked, N-acetylglucosamine substituted | Myristoyllipoteichoic acid (n=24), linked, unsubstituted + 24 UDP-N-acetyl-alpha-D-glucosamine(2-) <-> 24 H+ + Myristoyllipoteichoic acid (n=24), linked, N-acetyl-D-glucosamine + 24 UDP | cytosol | - | Latilactobacillus_curvatus_ELA214388__testmultiplegenomes.RAST.CDS.1204 | -
TECA5S160: palmitoyl-lipoteichoic acid synthesis (n=24), linked, N-acetylglucosamine substituted | Palmitoyllipoteichoic acid (n=24), linked, unsubstituted + 24 UDP-N-acetyl-alpha-D-glucosamine(2-) <-> 24 H+ + Palmitoyllipoteichoic acid (n=24), linked, N-acetyl-D-glucosamine + 24 UDP | cytosol | - | Latilactobacillus_curvatus_ELA214388__testmultiplegenomes.RAST.CDS.1204 | -
TECA5S180: stearoyl-lipoteichoic acid synthesis (n=24), linked, N-acetylglucosamine substituted | Stearoyllipoteichoic acid (n=24), linked, unsubstituted + 24 UDP-N-acetyl-alpha-D-glucosamine(2-) <-> 24 H+ + Stearoyllipoteichoic acid (n=24), linked, N-acetyl-D-glucosamine + 24 UDP | cytosol | - | Latilactobacillus_curvatus_ELA214388__testmultiplegenomes.RAST.CDS.1204 | -
TECA5SAI15: anteisopentadecanoyl-lipoteichoic acid synthesis (n=24), linked, N-acetylglucosamine substituted | Anteisopentadecanoyllipoteichoic acid (n=24), linked, unsubstituted + 24 UDP-N-acetyl-alpha-D-glucosamine(2-) <-> Anteisopentadecanoyllipoteichoic acid (n=24), linked, N-acetyl-D-glucosamine + 24 H+ + 24 UDP | cytosol | - | Latilactobacillus_curvatus_ELA214388__testmultiplegenomes.RAST.CDS.1204 | -
TECA5SI14: isotetradecanoyl-lipoteichoic acid synthesis (n=24), linked, N-acetylglucosamine substituted | Isotetradecanoyllipoteichoic acid (n=24), linked, unsubstituted + 24 UDP-N-acetyl-alpha-D-glucosamine(2-) <-> 24 H+ + Isotetradecanoyllipoteichoic acid (n=24), linked, N-acetyl-D-glucosamine + 24 UDP | cytosol | - | Latilactobacillus_curvatus_ELA214388__testmultiplegenomes.RAST.CDS.1204 | -
TECA5SI15: isopentadecanoyl-lipoteichoic acid synthesis (n=24), linked, N-acetylglucosamine substituted | Isopentadecanoyllipoteichoic acid (n=24), linked, unsubstituted + 24 UDP-N-acetyl-alpha-D-glucosamine(2-) <-> 24 H+ + Isopentadecanoyllipoteichoic acid (n=24), linked, N-acetyl-D-glucosamine + 24 UDP | cytosol | - | Latilactobacillus_curvatus_ELA214388__testmultiplegenomes.RAST.CDS.1204 | -
TECA5SI16: isohexadecanoyl-lipoteichoic acid synthesis (n=24), linked, N-acetylglucosamine substituted | Isohexadecanoyllipoteichoic acid (n=24), linked, unsubstituted + 24 UDP-N-acetyl-alpha-D-glucosamine(2-) <-> 24 H+ + Isohexadecanoyllipoteichoic acid (n=24), linked, N-acetyl-D-glucosamine + 24 UDP | cytosol | - | Latilactobacillus_curvatus_ELA214388__testmultiplegenomes.RAST.CDS.1204 | -
UAAGLAA: UDP-N-acetylmuramoyl-L-alanyl-D-glutamyl-L-lysine:alanyl-D-alanine | D-Alanyl-D-alanine + ATP + UDP-N-acetylmuramoyl-L-alanyl-gamma-D-glutamyl-L-lysine <-> ADP + H+ + phosphate + UDP-N-acetylmuramoyl-L-alanyl-gamma-D-glutamyl-L-lysyl-D-alanyl-D-alanine | cytosol | - | Latilactobacillus_curvatus_ELA214388__testmultiplegenomes.RAST.CDS.2059 | -
PAPPT2: phospho-N-acetylmuramoyl-pentapeptide-transferase (gamma-glutamate) | UDP-N-acetylmuramoyl-L-alanyl-gamma-D-glutamyl-L-lysyl-D-alanyl-D-alanine + Undecaprenyl phosphate -> Undecaprenyl-diphospho-N-acetylmuramoyl-L-alanyl-gamma-D-glutamyl-L-lysyl-D-alanyl-D-alanine + UMP | cytosol | 2.7.8.13 | Latilactobacillus_curvatus_ELA214388__testmultiplegenomes.RAST.CDS.897 | -
UAGPT2: UDP-N-acetylglucosamine-N-acetylmuramyl-(pentapeptide)pyrophosphoryl-undecaprenol N-acetylglucosamine transferase | Undecaprenyl-diphospho-N-acetylmuramoyl-L-alanyl-gamma-D-glutamyl-L-lysyl-D-alanyl-D-alanine + UDP-N-acetyl-alpha-D-glucosamine(2-) -> H+ + Undecaprenyl-diphospho-N-acetylmuramoyl-(N-acetylglucosamine)-L-alanyl-gamma-D-glutamyl-L-lysyl-D-alanyl-D-alanine + UDP | cytosol | 2.4.1.227 | Latilactobacillus_curvatus_ELA214388__testmultiplegenomes.RAST.CDS.895 | -
GLNSP2: glutamine synthetase (uaaGgla) | ATP + Ammonium + Undecaprenyl-diphospho-N-acetylmuramoyl-(N-acetylglucosamine)-L-alanyl-gamma-D-glutamyl-L-lysyl-D-alanyl-D-alanine -> ADP + H+ + phosphate + Undecaprenyl-diphospho-N-acetylmuramoyl-(N-acetylglucosamine)-L-alanyl-D-isoglutaminyl-L-lysyl-D-alanyl-D-alanine | cytosol | 6.3.1.2, 6.3.5.- | Latilactobacillus_curvatus_ELA214388__testmultiplegenomes.RAST.CDS.279 | -
UAPGR: UDP-N-acetylenolpyruvoylglucosamine reductase | H+ + NADPH + UDP-N-acetyl-3-O-(1-carboxyvinyl)-D-glucosamine -> NADP+ + UDP-N-acetylmuramate | cytosol | 1.3.1.98 | Latilactobacillus_curvatus_ELA214388__testmultiplegenomes.RAST.CDS.262 | -
UAMAS: UDP-N-acetylmuramoyl-L-alanine synthetase | L-alanine + ATP + UDP-N-acetylmuramate -> ADP + H+ + phosphate + UDP-N-acetylmuramoyl-L-alanine | cytosol | 6.3.2.8 | Latilactobacillus_curvatus_ELA214388__testmultiplegenomes.RAST.CDS.1022 | -
UAMAGS: UDP-N-acetylmuramoyl-L-alanyl-D-glutamate synthetase | ATP + D-Glutamate + UDP-N-acetylmuramoyl-L-alanine -> ADP + H+ + phosphate + UDP-N-acetylmuramoyl-L-alanyl-D-glutamate | cytosol | 6.3.2.9 | Latilactobacillus_curvatus_ELA214388__testmultiplegenomes.RAST.CDS.896 | -
AMAGLL: UDP-N-acetylmuramoyl-L-alanyl-D-glutamate:L-lysine ligase | ATP + L-lysine + UDP-N-acetylmuramoyl-L-alanyl-D-glutamate <-> ADP + H+ + phosphate + UDP-N-acetylmuramoyl-L-alanyl-alpha-D-glutamyl-L-lysine | cytosol | - | Latilactobacillus_curvatus_ELA214388__testmultiplegenomes.RAST.CDS.1405 | -
UAAGDS: UDP-N-acetylmuramoyl-L-alanyl-D-glutamyl-meso-2,6-diaminopimelate synthetase | meso-2,6-Diaminoheptanedioate + ATP + UDP-N-acetylmuramoyl-L-alanyl-D-glutamate -> ADP + H+ + phosphate + UDP-N-acetylmuramoyl-L-alanyl-D-gamma-glutamyl-meso-2,6-diaminopimelate | cytosol | 6.3.2.13 | - | -
UGMDDS: UDP-N-acetylmuramoyl-L-alanyl-D-glutamyl-meso-2,6-diaminopimeloyl-D-alanyl-D-alanine synthetase | D-Alanyl-D-alanine + ATP + UDP-N-acetylmuramoyl-L-alanyl-D-gamma-glutamyl-meso-2,6-diaminopimelate -> ADP + H+ + phosphate + UDP-N-acetylmuramoyl-L-alanyl-D-glutamyl-meso-2,6-diaminopimeloyl-D-alanyl-D-alanine | cytosol | 6.3.2.10 | Latilactobacillus_curvatus_ELA214388__testmultiplegenomes.RAST.CDS.2059 | -
PAPPT3: phospho-N-acetylmuramoyl-pentapeptide-transferase (meso-2,6-diaminopimelate) | Undecaprenyl phosphate + UDP-N-acetylmuramoyl-L-alanyl-D-glutamyl-meso-2,6-diaminopimeloyl-D-alanyl-D-alanine -> Undecaprenyl-diphospho-N-acetylmuramoyl-L-alanyl-D-glutamyl-meso-2,6-diaminopimeloyl-D-alanyl-D-alanine + UMP | cytosol | 2.7.8.13 | Latilactobacillus_curvatus_ELA214388__testmultiplegenomes.RAST.CDS.897 | -
UAGPT3: UDP-N-acetylglucosamine-N-acetylmuramyl-(pentapeptide)pyrophosphoryl-undecaprenol N-acetylglucosamine transferase | UDP-N-acetyl-alpha-D-glucosamine(2-) + Undecaprenyl-diphospho-N-acetylmuramoyl-L-alanyl-D-glutamyl-meso-2,6-diaminopimeloyl-D-alanyl-D-alanine -> H+ + Undecaprenyl-diphospho-N-acetylmuramoyl-(N-acetylglucosamine)-L-ala-D-glu-meso-2,6-diaminopimeloyl-D-ala-D-ala + UDP | cytosol | 2.4.1.227 | Latilactobacillus_curvatus_ELA214388__testmultiplegenomes.RAST.CDS.895 | -
GLNSP3: glutamine synthetase (uaagmda) | ATP + Ammonium + Undecaprenyl-diphospho-N-acetylmuramoyl-(N-acetylglucosamine)-L-ala-D-glu-meso-2,6-diaminopimeloyl-D-ala-D-ala -> ADP + H+ + phosphate + Undecaprenyl-diphospho-N-acetylmuramoyl-(N-acetylglucosamine)-L-alanyl-D-glutaminyl-meso-2,6-diaminopimeloyl-D-alanyl-D-alanine | cytosol | 6.3.1.2 | Latilactobacillus_curvatus_ELA214388__testmultiplegenomes.RAST.CDS.279 | -
PEPGLY: Peptidoglycan subunit synthesis | Peptidoglycan polymer (n-1 subunits) + H+ + Undecaprenyl-diphospho-N-acetylmuramoyl-(N-acetylglucosamine)-L-ala-D-glu-meso-2,6-diaminopimeloyl-D-ala-D-ala -> Peptidoglycan polymer (n subunits) + CO2 + Undecaprenyl diphosphate | cytosol | - | Latilactobacillus_curvatus_ELA214388__testmultiplegenomes.RAST.CDS.1041 or Latilactobacillus_curvatus_ELA214388__testmultiplegenomes.RAST.CDS.1285 or Latilactobacillus_curvatus_ELA214388__testmultiplegenomes.RAST.CDS.658 | -
UDCPDP: undecaprenyl-diphosphatase | H2O + Undecaprenyl diphosphate -> H+ + phosphate + Undecaprenyl phosphate | cytosol | - | Latilactobacillus_curvatus_ELA214388__testmultiplegenomes.RAST.CDS.162 | -
ACGAMT: UDP-N-acetylglucosamine:undecaprenylphosphate N-acetylglucosamine -1-phosphate transferase | UDP-N-acetyl-alpha-D-glucosamine(2-) + Undecaprenyl phosphate -> UMP + Undecaprenyl diphospho N-acetyl-glucosamine | cytosol | - | Latilactobacillus_curvatus_ELA214388__testmultiplegenomes.RAST.CDS.1204 | -
UM4PCP: UDP-N-acetylmuramoyl-L-alanyl-D-gamma-glutamyl-meso-2,6-diaminopimelate-D-alanine L,D-carboxypeptidase | H2O + UDP-N-acetylmuramoyl-L-alanyl-D-gamma-glutamyl-meso-2,6-diaminopimelate-D-alanine -> D-alanine + UDP-N-acetylmuramoyl-L-alanyl-D-gamma-glutamyl-meso-2,6-diaminopimelate | cytosol | - | Latilactobacillus_curvatus_ELA214388__testmultiplegenomes.RAST.CDS.865 | -